Thiamine metabolism in Acetivibrio ethanolgignens
Subsystem of 290052.5 (emmamglass/ProbioticsAndWomensHealth), a genome-scale metabolic model of Acetivibrio ethanolgignens. It holds 6 reactions and 10 genes.
The model file names no subsystems; reactions are grouped by the subsystem or pathway that their identifiers have in BiGG, VMH, KEGG or MetaCyc, so a group may be only a fragment of its pathway.
The model names genes by KEGG entries, such as hsd:SD1D_1724. These are probably homologs, not this organism's own genes.

1. 1-Deoxy-D-Xylulose-5-Phosphate Synthase, EC 2.2.1.7
   Pyruvate + H+ + Glyceraldehyde3-phosphate → CO2 + 1-deoxy-D-xylulose5-phosphate  (cytosol)
   Genes: hsd:SD1D_1724

2. ATP:thiamine phosphotransferase, EC 2.7.1.89
   Thiamine phosphate + ADP → Thiamin + ATP  (cytosol)
   Genes: sil:SPO3464 or sdf:ACG33_02440

3. Thiamine Pyrophosphokinase, EC 2.7.6.2
   ATP + Thiamin ⇌ AMP + TPP + H+  (cytosol)
   Genes: anr:Ana3638_15695

4. Thiamin Diphosphate Phosphohydrolase, EC 3.6.1.15
   H2O + TPP ⇌ Phosphate + H+ + Thiamine phosphate  (cytosol)
   Genes: psuu:Psuf_007680 or pas:Pars_1717 or puf:UFO1_2380 or bprl:CL2_24670

5. Rxnqt-4191.D, EC 3.1.3.-, 3.1.3.100, 3.1.3.2
   H2O + Thiamine phosphate → Phosphate + H+ + Thiamin  (cytosol)
   Genes: psuu:Psuf_007680 or llm:llmg_1854 or puf:UFO1_2380 or bprl:CL2_24670

6. ATP:thiamin-phosphate phosphotransferase, EC 2.7.4.16
   ATP + Thiamine phosphate → ADP + TPP  (cytosol)
   Genes: mmj:MSMAS_3297

Genes: sil:SPO3464, sdf:ACG33_02440, psuu:Psuf_007680, llm:llmg_1854, puf:UFO1_2380, bprl:CL2_24670, pas:Pars_1717, hsd:SD1D_1724, mmj:MSMAS_3297, anr:Ana3638_15695